# Nicotinate and nicotinamide metabolism - Bacillus amyloliquefaciens LFB112
KEGG pathway bamf00760
Organism: Bacillus amyloliquefaciens LFB112 (Prokaryotes > Bacteria > Bacilli > Bacillus)
Projected from a reference pathway through KEGG orthologs, so not all of it need apply to this organism.
Class: Metabolism > Metabolism of cofactors and vitamins

## NAD biosynthesis, aspartate => quinolinate => NAD (module M00115, complete in this genome)
1. L-Aspartate => Iminoaspartate. L-Aspartate + Oxygen <=> Iminoaspartate + Hydrogen peroxide (R00481, EC 1.4.3.16). Catalysed by L-aspartate oxidase: U722_13515.
2. Iminoaspartate => Quinolinate. Quinolinate + 2 H2O + Orthophosphate <=> Iminoaspartate + Glycerone phosphate (R04292, EC 2.5.1.72). Catalysed by quinolinate synthase: U722_13505.
3. Quinolinate => Nicotinate D-ribonucleotide. Nicotinate D-ribonucleotide + Diphosphate + CO2 <=> Quinolinate + 5-Phospho-alpha-D-ribose 1-diphosphate (R03348, EC 2.4.2.19). Catalysed by nicotinate-nucleotide pyrophosphorylase (carboxylating): U722_13510.
4. Nicotinate D-ribonucleotide <=> Deamino-NAD+. ATP + Nicotinate D-ribonucleotide <=> Diphosphate + Deamino-NAD+ (R03005, EC 2.7.7.18). Catalysed by nicotinate-nucleotide adenylyltransferase: U722_12990.
5. Deamino-NAD+ => NAD+. ATP + Deamino-NAD+ + Ammonia <=> AMP + Diphosphate + NAD+ (R00189, EC 6.3.1.5). Catalysed by NAD+ synthase: nadE (U722_01730).

## Further reactions
  Succinate semialdehyde => Succinate. Succinate semialdehyde + NAD+ + H2O <=> Succinate + NADH + H+ (R00713, EC 1.2.1.16). Catalysed by succinate-semialdehyde dehydrogenase / glutarate-semialdehyde dehydrogenase: gabD (U722_02110).
  Succinate semialdehyde => Succinate. Succinate semialdehyde + NADP+ + H2O <=> Succinate + NADPH + H+ (R00714, EC 1.2.1.16, 1.2.1.79). Catalysed by succinate-semialdehyde dehydrogenase / glutarate-semialdehyde dehydrogenase: gabD.
  Nicotinate D-ribonucleotide <=> Nicotinate. Nicotinate D-ribonucleotide + Diphosphate + ADP + Orthophosphate <=> Nicotinate + 5-Phospho-alpha-D-ribose 1-diphosphate + ATP + H2O + H+ (R01724, EC 6.3.4.21). Catalysed by nicotinate phosphoribosyltransferase: U722_15540.
  Nicotinate D-ribonucleotide => Nicotinate D-ribonucleoside. Nicotinate D-ribonucleotide + H2O <=> Nicotinate D-ribonucleoside + Orthophosphate (R03346, EC 3.1.3.5). Catalysed by 5'-nucleotidase: U722_04765; 2',3'-cyclic-nucleotide 2'-phosphodiesterase / 3'-nucleotidase / 5'-nucleotidase: cpdB (U722_04010).
  Nicotinate D-ribonucleoside <=> Nicotinate. Nicotinate D-ribonucleoside + Orthophosphate <=> Nicotinate + alpha-D-Ribose 1-phosphate + H+ (R02295, EC 2.4.2.1). Catalysed by purine-nucleoside phosphorylase: U722_11775; purine-nucleoside phosphorylase: deoD (U722_10595).
  Nicotinamide D-ribonucleotide <=> NAD+. ATP + Nicotinamide D-ribonucleotide <=> Diphosphate + NAD+ (R00137, EC 2.7.7.18). Catalysed by nicotinate-nucleotide adenylyltransferase: U722_12990.
  NAD+ => NADP+. ATP + NAD+ <=> ADP + NADP+ (R00104, EC 2.7.1.23). Catalysed by NAD+ kinase: ppnK (U722_05925), ppnK (U722_14350).
  NAD+ => Nicotinamide. NAD+ + Histone N6-acetyl-L-lysine + H2O <=> Nicotinamide + Histone-L-lysine + O-Acetyl-ADP-ribose + H+ (R10633, EC 2.3.1.286). Catalysed by NAD-dependent protein deacetylase/lipoamidase: U722_04985.
  NAD+ => Nicotinamide. NAD+ + Protein N6-acetyl-L-lysine + H2O <=> Nicotinamide + Protein lysine + O-Acetyl-ADP-ribose + H+ (R10634, EC 2.3.1.286). Catalysed by NAD-dependent protein deacetylase/lipoamidase: U722_04985.
  Nicotinamide D-ribonucleotide => Nicotinamide-beta-riboside. Nicotinamide D-ribonucleotide + H2O <=> Nicotinamide-beta-riboside + Orthophosphate (R02323, EC 3.1.3.5). Catalysed by 5'-nucleotidase: U722_04765; 2',3'-cyclic-nucleotide 2'-phosphodiesterase / 3'-nucleotidase / 5'-nucleotidase: cpdB.
  Nicotinamide-beta-riboside <=> Nicotinamide. Nicotinamide-beta-riboside + Orthophosphate <=> Nicotinamide + alpha-D-Ribose 1-phosphate (R02294, EC 2.4.2.1). Catalysed by purine-nucleoside phosphorylase: U722_11775; purine-nucleoside phosphorylase: deoD.

## Modules complete in this genome
  NAD biosynthesis, aspartate => quinolinate => NAD (M00115)
